Staphylococcus aureus subsp. aureus USA300_TCH1516_GCF_000017085.1.seed (wupeng1998/PEAR): D-Alanine metabolism
Organism: Staphylococcus aureus subsp. aureus USA300
3 reactions and 3 genes.
The model file names no subsystems; reactions are grouped by the subsystem or pathway that their identifiers have in BiGG, VMH, KEGG or MetaCyc, so a group may be only a fragment of its pathway.

- L-Alanine <=> D-Alanine in the cytosol. alanine racemase (EC 5.1.1.1), encoded by WP_001281145.1.
- 2-Oxoglutarate + D-Alanine <=> Pyruvate + D-Glutamate in the cytosol. D-Alanine:2-oxoglutarate aminotransferase (EC 2.6.1.21), encoded by WP_000411085.1.
- ATP + 2 D-Alanine => ADP + Phosphate + H+ + Ala-Ala in the cytosol. D-AlanineD-Alanine ligase (ADP-forming) (EC 6.3.2.4), encoded by WP_000159631.1.

Genes: WP_000411085.1, WP_001281145.1, WP_000159631.1